ergosterol biosynthesis I in Isoalcanivorax pacificus
Subsystem of Alcanivorax-pacificus (paromita98/RECONSTRUCTION-OF-GENOME-SCALE-METABOLIC-MODEL), a genome-scale metabolic model of Isoalcanivorax pacificus. It holds 11 reactions and 3 genes.

1. 5alpha-Cholest-7-en-3beta-ol delta7-delta8-isomerase (rxn02407_c0), EC 5.3.3.5
   Zymostenol => Lathosterol  (cytosol)

2. 5alpha-cholest-7-en-3beta-ol, NADH:oxygen 5-oxidoreductase (rxn02371_c0), EC 1.14.19.20, 1.14.21.6
   H+ + O2 + NADH + Lathosterol => 2 H2O + NAD + Provitamin D3  (cytosol)
   Genes: NZ_CP004387_1_651534_652598

3. 5alpha-cholest-7-en-3beta-ol, NADPH:oxygen 5-oxidoreductase (rxn04993_c0), EC 1.14.19.20, 1.14.21.6
   H+ + O2 + NADPH + Lathosterol => 2 H2O + NADP + Provitamin D3  (cytosol)
   Genes: NZ_CP004387_1_651534_652598

4. S-Adenosyl-L-methionine:zymosterol C-methyltransferase (rxn03063_c0), EC 2.1.1.41
   S-Adenosyl-L-methionine + Zymosterol => H+ + S-Adenosyl-homocysteine + Fecosterol  (cytosol)
   Genes: NZ_CP004387_1_3057042_3055873

5. 4alpha-Methylcholesta-8-en-3beta-ol delta7-delta8-isomerase (rxn03192_c0), EC 5.3.3.5
   4alpha-Methylcholesta-8-en-3beta-ol => Methostenol  (cytosol)

6. delta8,24-Cholestadien-3beta-ol delta7-delta8-isomerase (rxn03281_c0), EC 5.3.3.5
   Zymosterol => 5alpha-Cholesta-7,24-dien-3beta-ol  (cytosol)

7. ergosterol:NADP+ Delta24(24(1))-oxidoreductase (rxn03913_c0), EC 1.3.1.71
   H+ + NADPH + 5,7,22,24(28)-Ergostatetraenol => NADP + Ergosterol  (cytosol)
   Genes: NZ_CP004387_1_3331108_3330011

8. rxn07312 (rxn07312_c0), EC 2.1.1.41
   S-Adenosyl-L-methionine + Cycloartenol => H+ + S-Adenosyl-homocysteine + 24-Methylenecycloartanol  (cytosol)
   Genes: NZ_CP004387_1_3057042_3055873

9. rxn07315 (rxn07315_c0), EC 5.3.3.5
   4alpha-Methylfecosterol => 24-Methylene lophenol  (cytosol)

10. 5alpha-cholest-7-en-3beta-ol, NAD(P)H:oxygen 5-oxidoreductase (rxn07336_c0), EC 1.14.19.20, 1.14.21.6
   NADP + Episterol <=> NADPH + 5,7,24(28)-Ergostatrienol  (cytosol)
   Genes: NZ_CP004387_1_651534_652598

11. 5alpha-cholest-7-en-3beta-ol, NAD(P)H:oxygen 5-oxidoreductase (rxn15679_c0), EC 1.14.19.20, 1.14.21.6
   NADP + Episterol <=> H+ + NADPH + 5-Dehydroepisterol  (cytosol)
   Genes: NZ_CP004387_1_651534_652598